One subsystem of Model Exported from COBRA Toolbox (emilpaulitz/PCM), a genome-scale metabolic model of an organism or community that the file does not name: 27 reactions and 16 genes.

- Adenosine 5-diphosphate + Phosphoenolpyruvate + H+, proton + 0.00453322 prot_G00325 + 0.00474052 prot_G00918 → Adenosine 5-triphosphate + Pyruvate in the chloroplast. Pyr kinase (EC 2.7.1.40), encoded by ATBur_0_1G38820 and ATBur_0_3G32200.
- Adenosine 5-triphosphate + H+, proton + D-Fructose 6-phosphate + 0.226403 prot_G00442 → Adenosine 5-diphosphate + Fructose 1,6-bisphosphate in the chloroplast. ATP:D-fructose-6-phosphate 1-phosphotransferase (EC 2.7.1.11), encoded by ATBur_0_2G22030.
- Adenosine 5-diphosphate + Phosphoenolpyruvate + H+, proton + 0.00474052 prot_G00918 + 0.00459929 prot_G01517 → Adenosine 5-triphosphate + Pyruvate in the chloroplast. Pyr kinase (EC 2.7.1.40), encoded by ATBur_0_3G32200 and ATBur_0_5G51800.
- Adenosine 5-triphosphate + H+, proton + D-Fructose 6-phosphate + 0.226306 prot_G01406 → Adenosine 5-diphosphate + Fructose 1,6-bisphosphate in the chloroplast. ATP:D-fructose-6-phosphate 1-phosphotransferase (EC 2.7.1.11), encoded by ATBur_0_5G60320.
- Adenosine 5-diphosphate + 3-Phospho-D-glyceroyl phosphate + 0.00435667 prot_G00139 → Adenosine 5-triphosphate + 3-Phosphoglycerate in the chloroplast. ATP:3-phospho-D-glycerate 1-phosphotransferase (reversible) (EC 2.7.2.3), encoded by ATBur_0_1G51190.
- Adenosine 5-triphosphate + 3-Phosphoglycerate + 0.135432 prot_G00139 → Adenosine 5-diphosphate + 3-Phospho-D-glyceroyl phosphate in the chloroplast. ATP:3-phospho-D-glycerate 1-phosphotransferase (EC 2.7.2.3), encoded by ATBur_0_1G51190.
- Adenosine 5-diphosphate + 3-Phospho-D-glyceroyl phosphate + 0.00436922 prot_G00693 → Adenosine 5-triphosphate + 3-Phosphoglycerate in the chloroplast. ATP:3-phospho-D-glycerate 1-phosphotransferase (reversible) (EC 2.7.2.3), encoded by ATBur_0_3G21650.
- Adenosine 5-triphosphate + 3-Phosphoglycerate + 0.135823 prot_G00693 → Adenosine 5-diphosphate + 3-Phospho-D-glyceroyl phosphate in the chloroplast. ATP:3-phospho-D-glycerate 1-phosphotransferase (EC 2.7.2.3), encoded by ATBur_0_3G21650.
- NADH + H+, proton + 3-Phospho-D-glyceroyl phosphate + 0.140667 prot_G00108 → Orthophosphate + Glyceraldehyde 3-phosphate + NAD+ in the chloroplast. D-glyceraldehyde-3-phosphate:NAD+ oxidoreductase (phosphorylating) (reversible) (EC 1.2.1.12, 1.2.1.59), encoded by ATBur_0_1G24940.
- Glyceraldehyde 3-phosphate + 0.00227297 prot_G00595 → glycerone phosphate in the chloroplast. D-glyceraldehyde-3-phosphate aldose-ketose-isomerase (EC 5.3.1.1), encoded by ATBur_0_2G20880.
- glycerone phosphate + 0.00709671 prot_G00595 → Glyceraldehyde 3-phosphate in the chloroplast. D-glyceraldehyde-3-phosphate aldose-ketose-isomerase (reversible) (EC 5.3.1.1), encoded by ATBur_0_2G20880.
- H2O, water + NADP+ + Glyceraldehyde 3-phosphate + 0.44804 prot_standard → NADPH + 2 H+, proton + 3-Phosphoglycerate in the chloroplast. D-glyceraldehyde 3-phosphate:NADP+ oxidoreductase (EC 1.2.1.9, 1.2.1.90), no gene assigned. Imported from aragem model, gpr from Uniprot
- NADH + H+, proton + 3-Phospho-D-glyceroyl phosphate + 0.140475 prot_G00114 → Orthophosphate + Glyceraldehyde 3-phosphate + NAD+ in the chloroplast. D-glyceraldehyde-3-phosphate:NAD+ oxidoreductase (phosphorylating) (reversible) (EC 1.2.1.12, 1.2.1.59), encoded by ATBur_0_1G71390.
- Orthophosphate + Glyceraldehyde 3-phosphate + NAD+ + 0.0862292 prot_G00108 → NADH + H+, proton + 3-Phospho-D-glyceroyl phosphate in the chloroplast. D-glyceraldehyde-3-phosphate:NAD+ oxidoreductase (phosphorylating) (EC 1.2.1.12, 1.2.1.59), encoded by ATBur_0_1G24940.
- 4 H+, proton + glycerone phosphate + Glyceraldehyde 3-phosphate + 1.22417 prot_G00627 → Fructose 1,6-bisphosphate in the chloroplast. D-fructose-1,6-bisphosphate D-glyceraldehyde-3-phosphate-lyase (glycerone-phosphate-forming) (reversible) (EC 4.1.2.13), encoded by ATBur_0_2G10110.
- Fructose 1,6-bisphosphate + 0.151835 prot_G00627 → 4 H+, proton + glycerone phosphate + Glyceraldehyde 3-phosphate in the chloroplast. D-fructose-1,6-bisphosphate D-glyceraldehyde-3-phosphate-lyase (glycerone-phosphate-forming) (EC 4.1.2.13), encoded by ATBur_0_2G10110.
- 4 H+, proton + glycerone phosphate + Glyceraldehyde 3-phosphate + 1.24014 prot_G00420 → Fructose 1,6-bisphosphate in the chloroplast. D-fructose-1,6-bisphosphate D-glyceraldehyde-3-phosphate-lyase (glycerone-phosphate-forming) (reversible) (EC 4.1.2.13), encoded by ATBur_0_2G21050.
- Fructose 1,6-bisphosphate + 0.153816 prot_G00420 → 4 H+, proton + glycerone phosphate + Glyceraldehyde 3-phosphate in the chloroplast. D-fructose-1,6-bisphosphate D-glyceraldehyde-3-phosphate-lyase (glycerone-phosphate-forming) (EC 4.1.2.13), encoded by ATBur_0_2G21050.
- 4 H+, proton + glycerone phosphate + Glyceraldehyde 3-phosphate + 1.24274 prot_G01010 → Fructose 1,6-bisphosphate in the chloroplast. D-fructose-1,6-bisphosphate D-glyceraldehyde-3-phosphate-lyase (glycerone-phosphate-forming) (reversible) (EC 4.1.2.13), encoded by ATBur_0_4G46120.
- Fructose 1,6-bisphosphate + 0.154139 prot_G01010 → 4 H+, proton + glycerone phosphate + Glyceraldehyde 3-phosphate in the chloroplast. D-fructose-1,6-bisphosphate D-glyceraldehyde-3-phosphate-lyase (glycerone-phosphate-forming) (EC 4.1.2.13), encoded by ATBur_0_4G46120.
- Orthophosphate + Glyceraldehyde 3-phosphate + NAD+ + 0.0861111 prot_G00114 → NADH + H+, proton + 3-Phospho-D-glyceroyl phosphate in the chloroplast. D-glyceraldehyde-3-phosphate:NAD+ oxidoreductase (phosphorylating) (EC 1.2.1.12, 1.2.1.59), encoded by ATBur_0_1G71390.
- 3-Phosphoglycerate + 0.0163716 prot_G00174 → 2-Phosphoglycerate in the chloroplast. D-phosphoglycerate 2,3-phosphomutase (reversible) (EC 5.4.2.11, 5.4.2.12), encoded by ATBur_0_1G30440.
- 2-Phosphoglycerate + 0.0517645 prot_G00348 → H2O, water + Phosphoenolpyruvate in the chloroplast. 2-phospho-D-glycerate hydro-lyase (phosphoenolpyruvate-forming) (EC 4.2.1.11), encoded by ATBur_0_1G66150.
- H2O, water + Phosphoenolpyruvate + 0.349452 prot_G00348 → 2-Phosphoglycerate in the chloroplast. 2-phospho-D-glycerate hydro-lyase (phosphoenolpyruvate-forming) (reversible) (EC 4.2.1.11), encoded by ATBur_0_1G66150.
- 2-Phosphoglycerate + 0.00271155 prot_G00174 → 3-Phosphoglycerate in the chloroplast. D-phosphoglycerate 2,3-phosphomutase (EC 5.4.2.11, 5.4.2.12), encoded by ATBur_0_1G30440.
- 3-Phosphoglycerate + 0.016358 prot_G00054 → 2-Phosphoglycerate in the chloroplast. D-phosphoglycerate 2,3-phosphomutase (reversible) (EC 5.4.2.11, 5.4.2.12), encoded by ATBur_0_1G69980.
- 2-Phosphoglycerate + 0.00270929 prot_G00054 → 3-Phosphoglycerate in the chloroplast. D-phosphoglycerate 2,3-phosphomutase (EC 5.4.2.11, 5.4.2.12), encoded by ATBur_0_1G69980.

Genes: ATBur_0_1G38820, ATBur_0_3G32200, ATBur_0_5G51800, ATBur_0_1G66150, ATBur_0_2G22030, ATBur_0_5G60320, ATBur_0_2G20880, ATBur_0_1G24940, ATBur_0_1G71390, ATBur_0_2G10110, ATBur_0_2G21050, ATBur_0_4G46120, ATBur_0_1G51190, ATBur_0_3G21650, ATBur_0_1G30440, ATBur_0_1G69980

Subsystem: MetaCyc:glycolysis IV